Sulfur Metabolism (Isethionate) (SMP0420659)

Organism: Dyadobacter fermentans DSM 18053
Category: Metabolite Pathway / Metabolic
Propagated by homology from SMP0000943

Description:
The sulfur metabolism pathway starts in three possible ways. The first is the uptake of sulfate through an active transport reaction via a sulfate transport system containing an ATP-binding protein which hydrolyses ATP. Sulfate is converted by the sulfate adenylyltransferase enzymatic complex to adenosine phosphosulfate through the addition of adenine from a molecule of ATP, along with one phosphate group. Adenosine phosphosulfate is further converted to phoaphoadenosine phosphosulfate through an ATP hydrolysis and dehydrogenation reaction by the adenylyl-sulfate kinase. Phoaphoadenosine phosphosulfate is finally dehydrogenated and converted to sulfite by phosphoadenosine phosphosulfate reductase. This reaction requires magnesium, and adenosine 3',5'-diphosphate is the bi-product. A thioredoxin is also oxidized. Sulfite can also be produced from the dehydrogenation of cyanide along with the conversion of thiosulfate to thiocyanate by the thiosulfate sulfurtransferase enzymatic complex. Sulfite next undergoes a series of reactions that lead to the production of pyruvic acid, which is a precursor for pathways such as gluconeogenesis. The first reaction in this series is the conversion of sulfite to hydrogen sulfide through hygrogenation and the deoxygenation of sulfite to form a water molecule. The reaction is catalyzed by the sulfite reductase [NADPH] flavoprotein alpha and beta components. Siroheme, 4Fe-4S, flavin mononucleotide, and FAD function as cofactors or prosthetic groups. Hydrogen sulfide next undergoes dehydrogenation in a reversible reaction to form L-Cysteine and acetic acid, via the cysteine synthase complex and the coenzyme pyridoxal 5'-phosphate. L-Cysteine is dehydrogenated and converted to 2-aminoacrylic acid (a bronsted acid) and hydrogen sulfide(which may be reused) by a larger enzymatic complex composed of cysteine synthase A/B, protein malY, cystathionine-β-lyase, and tryptophanase, along with the coenzyme pyridoxal 5'-phosphate. 2-aminoacrylic acid isomerizes to 2-iminopropanoate, which along with a water molecule and a hydrogen ion is lastly converted to pyruvic acid and ammonium in a spontaneous fashion. The second possible initial starting point for sulfur metabolism is the import of taurine(an alternate sulfur source) into the cytoplasm via the taurine ABC transporter complex. Taurine, oxoglutaric acid, and oxygen are converted to sulfite by the alpha-ketoglutarate-dependent taurine dioxygenase. Carbon dioxide, succinic acid, and aminoacetaldehyde are bi-products of this reaction. Sulfite next enters pyruvic acid synthesis as already described. The third variant of sulfur metabolism starts with the import of an alkyl sulfate, in this case 1-butanesulfonate, into the cytoplasm via an aliphatic sulfonate ABC transporter complex which hydrolyses ATP. 1-butanesulfonate is dehydrogenated and along with oxygen is converted to sulfite and betaine aldehyde by the FMNH2-dependent alkanesulfonate monooxygenase enzyme. Water and flavin mononucleotide(which is used in a subsequent reaction as a prosthetic group) are also produced. Sulfite is next converted to pyruvic acid by the process already described.